Citric acid cycle in Cutibacterium acnes ATCC 11828
Subsystem of AGORA2 Cutibacterium acnes ATCC 11828, a genome-scale metabolic model of Cutibacterium acnes ATCC 11828, version 2.01. It holds 21 reactions and 26 genes.

reaction | equation | compartment | EC | gene rule | PMID
aconitase (half-reaction A, Citrate hydro-lyase) | Citrate ⇌ cis-Aconitate + Water | cytosol | 4.2.1.3 | (WP_002513655.1 or TIIST44_RS09210) and unknown gene | -
aconitase (half-reaction B, Isocitrate hydro-lyase) | cis-Aconitate + Water ⇌ Isocitrate | cytosol | 4.2.1.3 | (TIIST44_RS09210 or WP_002513655.1) and unknown gene | -
Isocitrate Dehydrogenase (NADP) | Isocitrate + Nicotinamide adenine dinucleotide phosphate → 2-Oxoglutarate + Carbon dioxide + Nicotinamide adenine dinucleotide phosphate - reduced | cytosol | 1.1.1.42 | 1091045.3.312_10.peg or 1091045.3.312_10.peg | -
2-oxoglutarate synthase (rev) | Carbon dioxide + Reduced ferredoxin + Succinyl-CoA ⇌ 2-Oxoglutarate + Coenzyme A + Oxidized ferredoxin + proton | cytosol | 1.2.7.3 | 1091045.3.482_14.peg or 1091045.3.483_15.peg | -
2-oxoglutarate dehydrogenase | 2-Oxoglutarate + proton + Thiamine diphosphate → 3-Carboxy-1-hydroxypropyl-ThPP + Carbon dioxide | cytosol | 1.2.4.2 | 1091045.3.1706_11.peg | -
3-Carboxy-1-hydroxypropyl-ThPP:lipoamide | 3-Carboxy-1-hydroxypropyl-ThPP + lipoamide ⇌ S-Succinyldihydrolipoamide + Thiamine diphosphate | cytosol | 1.2.4.2 | 1091045.3.1706_11.peg | -
Oxaloacetate synthase, irreversible | Citrate + Coenzyme A + proton → Acetyl-CoA + Water + Oxaloacetate | cytosol | - | 1091045.3.19.peg or 1091045.3.859.peg | -
Malate Dehydrogenase | L-malate + Nicotinamide adenine dinucleotide ⇌ proton + Nicotinamide adenine dinucleotide - reduced + Oxaloacetate | cytosol | 1.1.1.299, 1.1.1.37 | 1091045.3.316_38.peg | -
ITP oxaloacetate carboxy lyase adding ITP phosphoenolpyruvate forming | ITP(3-) + Oxaloacetate ⇌ Carbon dioxide + IDP(3-) + Phosphoenolpyruvate | cytosol | - | TIIST44_RS08550 | -
phosphoenolpyruvate carboxykinase | ATP + Oxaloacetate ⇌ ADP + Carbon dioxide + Phosphoenolpyruvate | cytosol | 4.1.1.49 | - | -
succinate dehyrdogenase | Flavin adenine dinucleotide reduced + Ubiquinone-8 ⇌ Flavin adenine dinucleotide oxidized + Ubiquinol-8 | cytosol | 1.3.99.1 | (TIIST44_RS09775 or TIIST44_RS00170) and (TIIST44_RS09770 or TIIST44_RS00165) | -
fumarate reductase | Fumarate + Menaquinol 8 → Menaquinone 8 + Succinate | cytosol | 1.3.99.1 | 1091045.3.2028_23.peg or 1091045.3.2029_22.peg or 1091045.3.31_23.peg or 1091045.3.32_22.peg | -
succinate dehydrogenase (irreversible) (menaquinone8) | Menaquinone 8 + Succinate → Fumarate + Menaquinol 8 | cytosol | - | 1091045.3.1349_27.peg or 1091045.3.2030_30.peg or 1091045.3.33_30.peg | -
fumarate reductase | 2-Demethylmenaquinol 8 + Fumarate → 2-Demethylmenaquinone 8 + Succinate | cytosol | 1.3.99.1 | 1091045.3.2028_23.peg or 1091045.3.2029_22.peg or 1091045.3.31_23.peg or 1091045.3.32_22.peg | -
succinate dehydrogenase | Flavin adenine dinucleotide oxidized + Succinate → Flavin adenine dinucleotide reduced + Fumarate | cytosol | - | - | -
fumarate reductase | Fumarate + Ubiquinol-8 → Ubiquinone-8 + Succinate | cytosol | 1.3.99.1 | - | -
succinate dehydrogenase (irreversible) | Ubiquinone-8 + Succinate → Fumarate + Ubiquinol-8 | cytosol | 1.3.5.2 | 1091045.3.1349_27.peg or 1091045.3.2030_30.peg or 1091045.3.33_30.peg | -
Fumarase | Fumarate + Water ⇌ L-malate | cytosol | 4.2.1.2 | 1091045.3.879_36.peg | -
malic enzyme (NAD) | L-malate + Nicotinamide adenine dinucleotide → Carbon dioxide + Nicotinamide adenine dinucleotide - reduced + Pyruvate | cytosol | 1.1.1.38 | TIIST44_RS06195 or TIIST44_RS10075 | -
succinyl-CoA synthetase (ADP-forming) | ATP + Coenzyme A + Succinate ⇌ ADP + hydrogenphosphate + Succinyl-CoA | cytosol | 6.2.1.5 | 1091045.3.331_20.peg or 1091045.3.332_21.peg | -
succinyl-CoA:enzyme N6-(dihydrolipoyl)lysine S-succinyltransferase, irreversible | dihydrolipoamide + Succinyl-CoA → S-Succinyldihydrolipoamide + Coenzyme A | cytosol | - | 1091045.3.1706_11.peg | -

Genes: 1091045.3.1706_11.peg, WP_002513655.1, TIIST44_RS09210, 1091045.3.2028_23.peg, 1091045.3.2029_22.peg, 1091045.3.31_23.peg, 1091045.3.32_22.peg, 1091045.3.879_36.peg, 1091045.3.312_10.peg, 1091045.3.316_38.peg, TIIST44_RS06195, TIIST44_RS10075, TIIST44_RS08550, 1091045.3.19.peg, 1091045.3.859.peg, 1091045.3.482_14.peg, 1091045.3.483_15.peg, TIIST44_RS09775, TIIST44_RS00170, TIIST44_RS09770, TIIST44_RS00165, 1091045.3.1349_27.peg, 1091045.3.2030_30.peg, 1091045.3.33_30.peg, 1091045.3.331_20.peg, 1091045.3.332_21.peg